AGORA 1.03 Bifidobacterium longum DJO10A: Lipopolysaccharide biosynthesis
Organism: Bifidobacterium longum DJO10A
30 reactions and 2 genes.

- hydrogenphosphate + Sucrose <=> D-Fructose + D-Glucose 1-phosphate in the cytosol. Glucosyltransferase IV, reversible, encoded by 6666666.58915.peg.1375.
- D-Arabinose + pyruvate => 3-Deoxy-D-manno-2-octulosonate in the cytosol. 3-Deoxy-D-manno-octulosonate synthase, no gene assigned.
- CTP + 3-Deoxy-D-manno-2-octulosonate => CMP-3-deoxy-D-manno-octulosonate + Diphosphate in the cytosol. 3-deoxy-manno-octulosonate cytidylyltransferase (EC 2.7.7.38), no gene assigned.
- CMP-3-deoxy-D-manno-octulosonate + KDO-lipid IV(A) <=> CMP + proton + KDO(2)-lipid IV(A) in the cytosol. 3-deoxy-D-manno-octulosonic acid transferase, no gene assigned.
- Dodecanoyl-ACP (n-C12:0ACP) + KDO(2)-lipid IV(A) => acyl carrier protein + KDO(2)-lipid IV(A) with laurate in the cytosol. Endotoxin Synthesis (lauroyl transferase) (EC 2.3.1.241), no gene assigned.
- KDO(2)-lipid IV(A) with laurate + Myristoyl-ACP (n-C14:0ACP) => acyl carrier protein + KDO(2)-lipid (A) in the cytosol. Endotoxin Synthesis (myristoyl transferase) (EC 2.3.1.243), no gene assigned.
- ADP-L-glycero-D-manno-heptose + KDO(2)-lipid (A) => ADP + proton + heptosyl-kdo2-lipidA in the cytosol. heptosyltransferase I (LPS core synthesis) (EC 2.4), no gene assigned.
- ADP-L-glycero-D-manno-heptose + heptosyl-kdo2-lipidA => ADP + proton + heptosyl-heptosyl-kdo2-lipidA in the cytosol. heptosyltransferase II (LPS core synthesis) (EC 2), no gene assigned.
- ATP + heptosyl-heptosyl-kdo2-lipidA => ADP + proton + phospho-heptosyl-heptosyl-kdo2-lipidA in the cytosol. LPS heptose kinase I (LPS core synthesis), no gene assigned.
- ADP-L-glycero-D-manno-heptose + phospho-heptosyl-heptosyl-kdo2-lipidA => ADP + proton + heptosyl-phospho-heptosyl-heptosyl-kdo2-lipidA in the cytosol. heptosyltransferase III (LPS core synthesis), no gene assigned.
- ATP + heptosyl-phospho-heptosyl-heptosyl-kdo2-lipidA => ADP + proton + phospho-heptosyl-phospho-heptosyl-heptosyl-kdo2-lipidA in the cytosol. LPS heptose kinase II (LPS core synthesis), no gene assigned.
- CMP-3-deoxy-D-manno-octulosonate + phospho-heptosyl-phospho-heptosyl-heptosyl-kdo2-lipidA => CMP + proton + kdo-phospho-heptosyl-phospho-heptosyl-heptosyl-kdo2-lipidA in the cytosol. 3-deoxy-D-manno-octulosonic acid transferase III (LPS core biosynthesis), no gene assigned.
- dTDP-L-rhamnose + kdo-phospho-heptosyl-phospho-heptosyl-heptosyl-kdo2-lipidA => dTDP + proton + inner core oligosaccharide lipid A (E coli) in the cytosol. rhamnosyltransferase I (LPS core biosynthesis), no gene assigned.
- inner core oligosaccharide lipid A (E coli) + UDPglucose => glucosyl-inner core oligosaccharide lipid A + proton + UDP in the cytosol. glucosyltransferase I (LPS core synthesis), no gene assigned.
- glucosyl-inner core oligosaccharide lipid A + UDPglucose => galactosyl-glucosyl-inner core oligosaccharide lipid A + proton + UDP in the cytosol. galactosyltransferase I (LPS core synthesis), no gene assigned.
- galactosyl-glucosyl-inner core oligosaccharide lipid A + UDPglucose => glucosyl-galactosyl-glucosyl-inner core oligosaccharide lipid A + proton + UDP in the cytosol. glucosyltransferase II (LPS core synthesis), no gene assigned.
- glucosyl-galactosyl-glucosyl-inner core oligosaccharide lipid A + UDPglucose => glucosyl-glucosyl-galactosyl-glucosyl-inner core oligosaccharide lipid A + proton + UDP in the cytosol. glucosyltransferase III (LPS core synthesis), no gene assigned.
- ADP-L-glycero-D-manno-heptose + glucosyl-glucosyl-galactosyl-glucosyl-inner core oligosaccharide lipid A => ADP + core oligosaccharide lipid A + proton in the cytosol. heptosyltransferase IV (LPS core synthesis) (EC 2.4.1.56), no gene assigned.
- CMP-3-deoxy-D-manno-octulosonate + 2,3,23-Tetrakis(beta-hydroxymyristoyl)-D-glucosaminyl-1,6-beta-D-glucosamine 1,4-bisphosphate => CMP + proton + KDO-lipid IV(A) in the cytosol. 3-deoxy-D-manno-octulosonic acid transferase (EC 2.4.99.12), no gene assigned.
- Sedoheptulose 7-phosphate <=> D-Glycero-D-manno-heptose 7-phosphate in the cytosol. sedoheptulose 7-phosphate isomerase (reversible), no gene assigned.
- ATP + D-Glycero-D-manno-heptose 7-phosphate => ADP + D-Glycero-D-manno-heptose 1,7-bisphosphate + proton in the cytosol. D-glycero-D-manno-heptose 7-phosphate kinase, no gene assigned.
- D-Glycero-D-manno-heptose 1,7-bisphosphate + Water => D-Glycero-D-manno-heptose 1-phosphate + hydrogenphosphate in the cytosol. D-glycero-D-manno-heptose 1,7-bisphosphate phosphatase, no gene assigned.
- ATP + D-Glycero-D-manno-heptose 1-phosphate + proton => ADP-D-glycero-D-manno-heptose + Diphosphate in the cytosol. D-glycero-D-manno-hepose 1-phosphate adenyltransferase (EC 2.7.7.70), no gene assigned.
- ADP-D-glycero-D-manno-heptose => ADP-L-glycero-D-manno-heptose in the cytosol. ADP-D-glycero-D-manno-heptose epimerase (EC 5.1.3.20), no gene assigned.
- dTDP-4-dehydro-6-deoxy-L-mannose(2-) + proton + Nicotinamide adenine dinucleotide phosphate - reduced <=> dTDP-L-rhamnose + Nicotinamide adenine dinucleotide phosphate in the cytosol. dTDP-4-dehydrorhamnose reductase, reversible, encoded by 6666666.58915.peg.1622.
- Water + UDP-3-O-(3-hydroxytetradecanoyl)-N-acetylglucosamine => acetate + UDP-3-O-(3-hydroxytetradecanoyl)-D-glucosamine in the cytosol. UDP-3-O-acetylglucosamine deacetylase (EC 3.5.1.108), no gene assigned.
- (R)-3-Hydroxytetradecanoyl-[acyl-carrier protein] + UDP-3-O-(3-hydroxytetradecanoyl)-D-glucosamine => acyl carrier protein + proton + UDP-2,3-bis(3-hydroxytetradecanoyl)glucosamine in the cytosol. UDP-3-O-(3-hydroxymyristoyl)glucosamine acyltransferase (EC 2.3.1.191), no gene assigned.
- 2,3-Bis(3-hydroxytetradecanoyl)-beta-D-glucosaminyl 1-phosphate + UDP-2,3-bis(3-hydroxytetradecanoyl)glucosamine => proton + Lipid A Disaccharide + UDP in the cytosol. Lipid A disaccaride synthase (EC 2.4.1.182), no gene assigned.
- ATP + Lipid A Disaccharide => ADP + proton + 2,3,23-Tetrakis(beta-hydroxymyristoyl)-D-glucosaminyl-1,6-beta-D-glucosamine 1,4-bisphosphate in the cytosol. Tetraacyldisaccharide 4kinase (EC 2.7.1.130), no gene assigned.
- Water + UDP-2,3-bis(3-hydroxytetradecanoyl)glucosamine => 2 proton + 2,3-Bis(3-hydroxytetradecanoyl)-beta-D-glucosaminyl 1-phosphate + UMP in the cytosol. UDP-sugar hydrolase (EC 3.6.1.54), no gene assigned.

Genes: 6666666.58915.peg.1375, 6666666.58915.peg.1622